Pathway: 2-Oxocarboxylic acid metabolism - Curtobacterium sp. BH-2-1-1
KEGG pathway cub01210
Organism: Curtobacterium sp. BH-2-1-1 (Prokaryotes > Bacteria > Actinomycetota > Curtobacterium)
Genes are placed on KEGG's reference pathway by orthology. The organism may not use every step.
Class: Pathway map

Valine/isoleucine biosynthesis, pyruvate => valine / 2-oxobutanoate => isoleucine (module M00019, complete in this genome)
1) Pyruvate => (S)-2-Acetolactate. (S)-2-Acetolactate + CO2 <=> 2 Pyruvate (R00226, EC 2.2.1.6). Catalysed by acetolactate synthase I/II/III large subunit: BJK06_14850; acetolactate synthase I/III small subunit: BJK06_14855.
2) (S)-2-Acetolactate <=> 3-Hydroxy-3-methyl-2-oxobutanoic acid (R05071, EC 1.1.1.86). Catalysed by ketol-acid reductoisomerase: BJK06_14860.
3) 3-Hydroxy-3-methyl-2-oxobutanoic acid => (R)-2,3-Dihydroxy-3-methylbutanoate. (R)-2,3-Dihydroxy-3-methylbutanoate + NADP+ <=> 3-Hydroxy-3-methyl-2-oxobutanoic acid + NADPH + H+ (R04440, EC 1.1.1.86). Catalysed by ketol-acid reductoisomerase: BJK06_14860.
Alternative to steps 2-3: (S)-2-Acetolactate => (R)-2,3-Dihydroxy-3-methylbutanoate. (R)-2,3-Dihydroxy-3-methylbutanoate + NADP+ <=> (S)-2-Acetolactate + NADPH + H+ (R04439, EC 1.1.1.86). Catalysed by ketol-acid reductoisomerase: BJK06_14860.
4) (R)-2,3-Dihydroxy-3-methylbutanoate => 3-Methyl-2-oxobutanoic acid. (R)-2,3-Dihydroxy-3-methylbutanoate <=> 3-Methyl-2-oxobutanoic acid + H2O (R04441, EC 4.2.1.9). Catalysed by dihydroxy-acid dehydratase: BJK06_14845.
5) 3-Methyl-2-oxobutanoic acid <=> L-Valine. L-Valine + 2-Oxoglutarate <=> 3-Methyl-2-oxobutanoic acid + L-Glutamate (R01214, EC 2.6.1.42). Catalysed by branched-chain amino acid aminotransferase: BJK06_14890.
6) New starting compound: 2-Oxobutanoate => (S)-2-Aceto-2-hydroxybutanoate. Pyruvate + 2-Oxobutanoate <=> (S)-2-Aceto-2-hydroxybutanoate + CO2 (R08648, EC 2.2.1.6). Catalysed by acetolactate synthase I/II/III large subunit: BJK06_14850; acetolactate synthase I/III small subunit: BJK06_14855.
7) (S)-2-Aceto-2-hydroxybutanoate <=> (R)-3-Hydroxy-3-methyl-2-oxopentanoate (R05069, EC 1.1.1.86). Catalysed by ketol-acid reductoisomerase: BJK06_14860.
8) (R)-3-Hydroxy-3-methyl-2-oxopentanoate => (R)-2,3-Dihydroxy-3-methylpentanoate. (R)-2,3-Dihydroxy-3-methylpentanoate + NADP+ <=> (R)-3-Hydroxy-3-methyl-2-oxopentanoate + NADPH + H+ (R05068, EC 1.1.1.86). Catalysed by ketol-acid reductoisomerase: BJK06_14860.
9) (R)-2,3-Dihydroxy-3-methylpentanoate => (S)-3-Methyl-2-oxopentanoic acid. (R)-2,3-Dihydroxy-3-methylpentanoate <=> (S)-3-Methyl-2-oxopentanoic acid + H2O (R05070, EC 4.2.1.9). Catalysed by dihydroxy-acid dehydratase: BJK06_14845.
10) (S)-3-Methyl-2-oxopentanoic acid <=> L-Isoleucine. L-Isoleucine + 2-Oxoglutarate <=> (S)-3-Methyl-2-oxopentanoic acid + L-Glutamate (R02199, EC 2.6.1.42). Catalysed by branched-chain amino acid aminotransferase: BJK06_14890.

Citrate cycle, first carbon oxidation, oxaloacetate => 2-oxoglutarate (module M00010, complete in this genome)
1) Oxaloacetate + Acetyl-CoA => Citrate. Citrate + CoA <=> Acetyl-CoA + H2O + Oxaloacetate (R00351, EC 2.3.3.1). Catalysed by citrate synthase: BJK06_03410.
2) Citrate => Isocitrate. Citrate <=> cis-Aconitate + H2O (R01325, EC 4.2.1.3). Catalysed by aconitate hydratase A / 2-methylisocitrate dehydratase: BJK06_16565. Then: Isocitrate <=> cis-Aconitate + H2O (R01900, EC 4.2.1.3). Catalysed by aconitate hydratase A / 2-methylisocitrate dehydratase: BJK06_16565. Alternatively: Citrate <=> Isocitrate (R01324, EC 4.2.1.3). Catalysed by aconitate hydratase A / 2-methylisocitrate dehydratase: BJK06_16565.
3) Isocitrate => 2-Oxoglutarate. Isocitrate + NADP+ <=> Oxalosuccinate + NADPH + H+ (R01899, EC 1.1.1.42). Catalysed by isocitrate dehydrogenase: BJK06_08650. Then: Oxalosuccinate <=> 2-Oxoglutarate + CO2 (R00268, EC 1.1.1.42). Catalysed by isocitrate dehydrogenase: BJK06_08650. Alternatively: Isocitrate + NADP+ <=> 2-Oxoglutarate + CO2 + NADPH + H+ (R00267, EC 1.1.1.42). Catalysed by isocitrate dehydrogenase: BJK06_08650.

Ornithine biosynthesis, glutamate => ornithine (module M00028, complete in this genome)
1) L-Glutamate => N-Acetyl-L-glutamate. Acetyl-CoA + L-Glutamate <=> CoA + N-Acetyl-L-glutamate (R00259, EC 2.3.1.1). Catalysed by amino-acid N-acetyltransferase: BJK06_07140; glutamate N-acetyltransferase / amino-acid N-acetyltransferase: BJK06_10730.
2) N-Acetyl-L-glutamate => N-Acetyl-L-glutamate 5-phosphate. ATP + N-Acetyl-L-glutamate <=> ADP + N-Acetyl-L-glutamate 5-phosphate (R02649, EC 2.7.2.8). Catalysed by acetylglutamate kinase: BJK06_10735.
3) N-Acetyl-L-glutamate 5-phosphate => N-Acetyl-L-glutamate 5-semialdehyde. N-Acetyl-L-glutamate 5-semialdehyde + Orthophosphate + NADP+ <=> N-Acetyl-L-glutamate 5-phosphate + NADPH + H+ (R03443, EC 1.2.1.38). Catalysed by N-acetyl-gamma-glutamyl-phosphate reductase: BJK06_10725.
4) N-Acetyl-L-glutamate 5-semialdehyde => N-Acetylornithine. N-Acetylornithine + 2-Oxoglutarate <=> N-Acetyl-L-glutamate 5-semialdehyde + L-Glutamate (R02283, EC 2.6.1.11). Catalysed by acetylornithine/N-succinyldiaminopimelate aminotransferase: BJK06_10740.
5) N-Acetylornithine => L-Ornithine. N-Acetylornithine + L-Glutamate <=> L-Ornithine + N-Acetyl-L-glutamate (R02282, EC 2.3.1.35). Catalysed by glutamate N-acetyltransferase / amino-acid N-acetyltransferase: BJK06_10730.

Leucine biosynthesis, 2-oxoisovalerate => 2-oxoisocaproate (module M00432, complete in this genome)
1) 3-Methyl-2-oxobutanoic acid + Acetyl-CoA => alpha-Isopropylmalate. alpha-Isopropylmalate + CoA <=> Acetyl-CoA + 3-Methyl-2-oxobutanoic acid + H2O (R01213, EC 2.3.3.13). Catalysed by 2-isopropylmalate synthase: BJK06_15875.
2) alpha-Isopropylmalate => (2R,3S)-3-Isopropylmalate. alpha-Isopropylmalate <=> 2-Isopropylmaleate + H2O (R03968, EC 4.2.1.33). Catalysed by 3-isopropylmalate/(R)-2-methylmalate dehydratase large subunit: BJK06_01535; 3-isopropylmalate/(R)-2-methylmalate dehydratase small subunit: BJK06_01530. Then: (2R,3S)-3-Isopropylmalate <=> 2-Isopropylmaleate + H2O (R04001, EC 4.2.1.33). Catalysed by 3-isopropylmalate/(R)-2-methylmalate dehydratase large subunit: BJK06_01535; 3-isopropylmalate/(R)-2-methylmalate dehydratase small subunit: BJK06_01530.
3) (2R,3S)-3-Isopropylmalate => 4-Methyl-2-oxopentanoate. (2R,3S)-3-Isopropylmalate + NAD+ <=> (2S)-2-Isopropyl-3-oxosuccinate + NADH + H+ (R04426, EC 1.1.1.85). Catalysed by 3-isopropylmalate dehydrogenase: BJK06_14885. Then: 4-Methyl-2-oxopentanoate + CO2 <=> (2S)-2-Isopropyl-3-oxosuccinate (R01652). Non-enzymatic.

Isoleucine biosynthesis, pyruvate => 2-oxobutanoate (module M00535, partly present)
1) Pyruvate => (R)-2-Methylmalate. Reaction R07399. No gene is listed for this step.
2) (R)-2-Methylmalate => 2-Methylmaleate. (R)-2-Methylmalate <=> 2-Methylmaleate + H2O (R03896, EC 4.2.1.35). Catalysed by 3-isopropylmalate/(R)-2-methylmalate dehydratase large subunit: BJK06_01535; 3-isopropylmalate/(R)-2-methylmalate dehydratase small subunit: BJK06_01530.
3) 2-Methylmaleate => D-erythro-3-Methylmalate. 2-Methylmaleate + H2O <=> D-erythro-3-Methylmalate (R03898, EC 4.2.1.35). Catalysed by 3-isopropylmalate/(R)-2-methylmalate dehydratase large subunit: BJK06_01535; 3-isopropylmalate/(R)-2-methylmalate dehydratase small subunit: BJK06_01530.
4) D-erythro-3-Methylmalate => 2-Oxobutanoate. 2-Oxobutanoate + CO2 + NADH + H+ <=> D-erythro-3-Methylmalate + NAD+ (R00994, EC 1.1.1.85). Catalysed by 3-isopropylmalate dehydrogenase: BJK06_14885.

Further reactions
L-Aspartate => 4-Phospho-L-aspartate. ATP + L-Aspartate <=> ADP + 4-Phospho-L-aspartate (R00480, EC 2.7.2.4). Catalysed by aspartate kinase: BJK06_14055.
4-Phospho-L-aspartate => L-Aspartate 4-semialdehyde. L-Aspartate 4-semialdehyde + Orthophosphate + NADP+ <=> 4-Phospho-L-aspartate + NADPH + H+ (R02291, EC 1.2.1.11). Catalysed by aspartate-semialdehyde dehydrogenase: BJK06_14060.
Links 2-Oxoglutarate + L-Phenylalanine and L-Glutamate + Phenylpyruvate. L-Phenylalanine + 2-Oxoglutarate <=> Phenylpyruvate + L-Glutamate (R00694, EC 2.6.1.1). Catalysed by aspartate aminotransferase: BJK06_13830, BJK06_15780.
Links 2-Oxoglutarate + L-Tyrosine and L-Glutamate + 3-(4-Hydroxyphenyl)pyruvate. L-Tyrosine + 2-Oxoglutarate <=> 3-(4-Hydroxyphenyl)pyruvate + L-Glutamate (R00734, EC 2.6.1.1). Catalysed by aspartate aminotransferase: BJK06_13830, BJK06_15780.
2-Oxoglutarate => Succinyl-CoA. 2-Oxoglutarate + CoA + NAD+ <=> Succinyl-CoA + CO2 + NADH + H+ (R08549, EC 1.2.1.105). Catalysed by dihydrolipoyl dehydrogenase: BJK06_16480; multifunctional 2-oxoglutarate metabolism enzyme: kgd (BJK06_01120).
2-Oxoadipate => Glutaryl-CoA. 2-Oxoadipate + CoA + NAD+ <=> Glutaryl-CoA + CO2 + NADH + H+ (R01933, EC 1.2.1.-). Catalysed by dihydrolipoyl dehydrogenase: BJK06_16480.
2-Oxoadipate <=> L-2-Aminoadipate. L-2-Aminoadipate + 2-Oxoglutarate <=> 2-Oxoadipate + L-Glutamate (R01939, EC 2.6.1.39). Catalysed by 2-aminoadipate transaminase: BJK06_08155.
Pyruvate => Acetyl-CoA. Pyruvate + CoA + NAD+ <=> Acetyl-CoA + CO2 + NADH + H+ (R00209, EC 1.2.1.104). Catalysed by pyruvate dehydrogenase E1 component: BJK06_16030; dihydrolipoyl dehydrogenase: BJK06_16480; pyruvate dehydrogenase E2 component (dihydrolipoyllysine-residue acetyltransferase): BJK06_16475.
3-Methyl-2-oxobutanoic acid => 2-Methylpropanoyl-CoA. 3-Methyl-2-oxobutanoic acid + CoA + NAD+ <=> 2-Methylpropanoyl-CoA + CO2 + NADH + H+ (R01210, EC 1.2.1.25). Catalysed by 2-oxoisovalerate dehydrogenase E1 component subunit alpha: BJK06_06255; 2-oxoisovalerate dehydrogenase E1 component subunit beta: BJK06_06250; dihydrolipoyl dehydrogenase: BJK06_16480; 2-oxoisovalerate dehydrogenase E2 component (dihydrolipoyl transacylase): BJK06_06245.
2-Oxobutanoate <=> (S)-2-Aminobutanoate. (S)-2-Aminobutanoate + 2-Oxoglutarate <=> 2-Oxobutanoate + L-Glutamate (R10991, EC 2.6.1.42). Catalysed by branched-chain amino acid aminotransferase: BJK06_14890.
(S)-3-Methyl-2-oxopentanoic acid => (S)-2-Methylbutanoyl-CoA. (S)-3-Methyl-2-oxopentanoic acid + CoA + NAD+ <=> (S)-2-Methylbutanoyl-CoA + CO2 + NADH + H+ (R03171, EC 1.2.1.25). Catalysed by 2-oxoisovalerate dehydrogenase E1 component subunit alpha: BJK06_06255; 2-oxoisovalerate dehydrogenase E1 component subunit beta: BJK06_06250; dihydrolipoyl dehydrogenase: BJK06_16480; 2-oxoisovalerate dehydrogenase E2 component (dihydrolipoyl transacylase): BJK06_06245.
Oxaloacetate <=> L-Aspartate. L-Aspartate + 2-Oxoglutarate <=> Oxaloacetate + L-Glutamate (R00355, EC 2.6.1.1). Catalysed by aspartate aminotransferase: BJK06_13830, BJK06_15780.
alpha-Isopropylmalate => (2R,3S)-3-Isopropylmalate. (2R,3S)-3-Isopropylmalate <=> alpha-Isopropylmalate (R10170, EC 4.2.1.33). Catalysed by 3-isopropylmalate/(R)-2-methylmalate dehydratase large subunit: BJK06_01535; 3-isopropylmalate/(R)-2-methylmalate dehydratase small subunit: BJK06_01530.
(2R,3S)-3-Isopropylmalate => 4-Methyl-2-oxopentanoate. (2R,3S)-3-Isopropylmalate + NAD+ <=> 4-Methyl-2-oxopentanoate + CO2 + NADH + H+ (R10052, EC 1.1.1.85). Catalysed by 3-isopropylmalate dehydrogenase: BJK06_14885.
4-Methyl-2-oxopentanoate <=> L-Leucine. L-Leucine + 2-Oxoglutarate <=> 4-Methyl-2-oxopentanoate + L-Glutamate (R01090, EC 2.6.1.42). Catalysed by branched-chain amino acid aminotransferase: BJK06_14890.
4-Methyl-2-oxopentanoate => 3-Methylbutanoyl-CoA. 4-Methyl-2-oxopentanoate + CoA + NAD+ <=> 3-Methylbutanoyl-CoA + CO2 + NADH + H+ (R01651, EC 1.2.1.25). Catalysed by 2-oxoisovalerate dehydrogenase E1 component subunit alpha: BJK06_06255; 2-oxoisovalerate dehydrogenase E1 component subunit beta: BJK06_06250; dihydrolipoyl dehydrogenase: BJK06_16480; 2-oxoisovalerate dehydrogenase E2 component (dihydrolipoyl transacylase): BJK06_06245.
L-Alanine <=> Pyruvate. L-Alanine + Glyoxylate <=> Pyruvate + Glycine (R00369, EC 2.6.1.-). Catalysed by 2-aminoadipate transaminase: BJK06_08155.
2-(2'-Methylthio)ethylmalic acid <=> 3-(2'-Methylthio)ethylmalic acid (R08620, EC 4.2.1.170). Catalysed by 3-isopropylmalate/(R)-2-methylmalate dehydratase large subunit: BJK06_01535.
Links 2-Oxo-5-methylthiopentanoic acid and Homomethionine. 2-Oxo-5-methylthiopentanoic acid + L-Amino acid <=> Homomethionine + 2-Oxo acid (R08622, EC 2.6.1.-). Catalysed by branched-chain amino acid aminotransferase: BJK06_14890.
2-(3'-Methylthio)propylmalic acid <=> 3-(3'-Methylthio)propylmalic acid (R08624, EC 4.2.1.170). Catalysed by 3-isopropylmalate/(R)-2-methylmalate dehydratase large subunit: BJK06_01535.
Links 2-Oxo-6-methylthiohexanoic acid and Dihomomethionine. 2-Oxo-6-methylthiohexanoic acid + L-Amino acid <=> Dihomomethionine + 2-Oxo acid (R08626, EC 2.6.1.-). Catalysed by branched-chain amino acid aminotransferase: BJK06_14890.
2-(4'-Methylthio)butylmalic acid <=> 3-(4'-Methylthio)butylmalic acid (R08628, EC 4.2.1.170). Catalysed by 3-isopropylmalate/(R)-2-methylmalate dehydratase large subunit: BJK06_01535.
2-(5'-Methylthio)pentylmalic acid <=> 3-(5'-Methylthio)pentylmalic acid (R08634, EC 4.2.1.170). Catalysed by 3-isopropylmalate/(R)-2-methylmalate dehydratase large subunit: BJK06_01535.
2-(6'-Methylthio)hexylmalic acid <=> 3-(6'-Methylthio)hexylmalic acid (R08641, EC 4.2.1.170). Catalysed by 3-isopropylmalate/(R)-2-methylmalate dehydratase large subunit: BJK06_01535.
2-(7'-Methylthio)heptylmalic acid <=> 3-(7'-Methylthio)heptylmalic acid (R08645, EC 4.2.1.170). Catalysed by 3-isopropylmalate/(R)-2-methylmalate dehydratase large subunit: BJK06_01535.

Modules complete in this genome
Valine/isoleucine biosynthesis, pyruvate => valine / 2-oxobutanoate => isoleucine (M00019)
Ornithine biosynthesis, glutamate => ornithine (M00028)
Citrate cycle, first carbon oxidation, oxaloacetate => 2-oxoglutarate (M00010)
Citrate cycle, second carbon oxidation, 2-oxoglutarate => oxaloacetate (M00011)
Leucine biosynthesis, 2-oxoisovalerate => 2-oxoisocaproate (M00432)
Pyruvate oxidation, pyruvate => acetyl-CoA (M00307)
